Aromatic Compound degradation in an organism or community that the file does not name
Subsystem of SRR9219851.asm1 (Gibbons-Lab/2021_microbiome_course_data), a genome-scale metabolic model of an organism or community that the file does not name. It holds 8 reactions and 7 genes.
The model file names no subsystems; reactions are grouped by the subsystem or pathway that their identifiers have in BiGG, VMH, KEGG or MetaCyc, so a group may be only a fragment of its pathway.

1. Benzyl alcohol dehydrogenase (BZALDH), EC 1.1.1.1, 1.1.1.21, 1.1.1.90
   Benzyl alcohol + NAD+ <=> Benzaldehyde + H+ + NADH  (cytosol)
   Genes: k141_8_20

2. Benzaldehyde dehydrogenase (BZDH), EC 1.2.1.28, 1.2.1.29
   Benzaldehyde + H2O + NAD+ <=> Benzoate + 2 H+ + NADH  (cytosol)
   Genes: k141_174_4

3. Benzylsuccinate synthase (BZSS), EC 4.1.99.11
   Fumarate + Toluene <=> Benzylsuccinate  (cytosol)
   Genes: k141_209_15 and k141_209_16

4. Benzylsuccinate CoA-transferase (BZSCT), EC 2.8.3.15
   Benzylsuccinate + Succinyl-CoA <=> Benzylsuccinyl-CoA + Succinate  (cytosol)
   Genes: k141_67_5

5. Benzylsuccinyl-CoA dehydrogenase (BZSCD)
   Benzylsuccinyl-CoA + FAD <=> FADH2 + E-Phenylitaconyl-CoA  (cytosol)

6. Phenylitaconyl-CoA hydratase (PICH), EC 4.2.1.-
   H2O + E-Phenylitaconyl-CoA <=> (Hydroxymethylphenyl)succinyl-CoA  (cytosol)
   Genes: k141_290_28

7. 2-[hydroxy(phenyl)methyl]-succinyl-CoA dehydrogenase (HMPSCD)
   (Hydroxymethylphenyl)succinyl-CoA + NAD+ <=> H+ + NADH + O-Succinylbenzoyl-CoA  (cytosol)
   Genes: k141_174_121

8. 4-hydroxybenzaldehyde dehydrogenase (VNDH_2), EC 1.2.1.28, 1.2.1.64
   4-Hydroxybenzaldehyde + H2O + NAD+ <=> 4-Hydroxybenzoate + 2 H+ + NADH  (cytosol)
   Genes: k141_174_4

Genes: k141_8_20, k141_174_4, k141_67_5, k141_209_15, k141_209_16, k141_174_121, k141_290_28